One subsystem of AGORA2 Escherichia coli KTE221, a genome-scale metabolic model of Escherichia coli KTE221, version 2.01: 28 reactions and 17 genes.

1. oxidoreductase, EC 1.14.13.-
   2-Octaprenyl-3-methyl-6-methoxy-1,4-benzoquinone + Nicotinamide adenine dinucleotide phosphate - reduced + O2 -> Water + Nicotinamide adenine dinucleotide phosphate + 2-Octaprenyl-3-methyl-5-hydroxy-6-methoxy-1,4-benzoquinone  (cytosol)
   Genes: 1181767.3.950_16.peg

2. 3-demethylubiquinone-9 3-o-methyltransferase, EC 2.1.1.64
   S-Adenosyl-L-methionine + 2-Octaprenyl-3-methyl-5-hydroxy-6-methoxy-1,4-benzoquinone <-> S-Adenosyl-L-homocysteine + Ubiquinone-8  (cytosol)
   Genes: 1181767.3.2752_11.peg or 1181767.3.2752_11.peg

3. S-adenosylmethione,2-demthylmenaquinone methyltransferase (menaquinone 7)
   S-Adenosyl-L-homocysteine + Menaquinol 7 + Nicotinamide adenine dinucleotide phosphate -> 2-Demethylmenaquinone 7 + S-Adenosyl-L-methionine + Nicotinamide adenine dinucleotide phosphate - reduced  (cytosol)

4. 1,4-dihydroxy-2-naphthoate polyprenyltransferase, EC 2.5.1.74
   2-Demethylmenaquinone 7 + Carbon dioxide + Nicotinamide adenine dinucleotide - reduced + Diphosphate -> 1,4-Dihydroxy-2-naphthoate + all-trans-Heptaprenyl diphosphate + Nicotinamide adenine dinucleotide  (cytosol)

5. 1,4-dihydroxy-2-naphthoate octaprenyltransferase
   1,4-Dihydroxy-2-naphthoate + all-trans-Octaprenyl diphosphate -> 2-Demethylmenaquinone 8 + Carbon dioxide + proton + Diphosphate  (cytosol)
   Genes: 1181767.3.4577.peg

6. S-adenosylmethione:2-demthylmenaquinone methyltransferase (menaquinone 8)
   2-Demethylmenaquinone 8 + S-Adenosyl-L-methionine <-> S-Adenosyl-L-homocysteine + proton + Menaquinone 8  (cytosol)
   Genes: 1181767.3.4477.peg

7. 1,4-dihydroxy-2-naphthoate octaprenyltransferase, EC 2.5.1.74
   1,4-Dihydroxy-2-naphthoate + proton + all-trans-Octaprenyl diphosphate -> 2-Demethylmenaquinol 8 + Carbon dioxide + Diphosphate  (cytosol)

8. S-adenosylmethione:2-demthylmenaquinole methyltransferase (menaquinone 8), EC 2.1.1.163
   2-Demethylmenaquinol 8 + S-Adenosyl-L-methionine -> S-Adenosyl-L-homocysteine + proton + Menaquinol 8  (cytosol)

9. 3-Dimethylubiquinonol 3-methyltransferase, EC 2.1.1.64
   2-Octaprenyl-3-methyl-5-hydroxy-6-methoxy-1,4-benzoquinol + S-Adenosyl-L-methionine -> S-Adenosyl-L-homocysteine + proton + Ubiquinol-8  (cytosol)

10. 2-octaprenyl-6-hydroxyphenol methylase, EC 2.1.1.222, 2.1.1.64
   2-Octaprenyl-6-hydroxyphenol + S-Adenosyl-L-methionine -> 2-Octaprenyl-6-methoxyphenol + S-Adenosyl-L-homocysteine + proton  (cytosol)
   Genes: 1181767.3.2752_11.peg or 1181767.3.2752_11.peg

11. 2-octaprenyl-6-methoxyphenol hydroxylase, EC 1.14.13.-
   2-Octaprenyl-6-methoxyphenol + O2 -> 2-Octaprenyl-6-methoxy-1,4-benzoquinone + Water  (cytosol)
   Genes: 1181767.3.3417.peg

12. 2-octaprenyl-6-methoxyphenol hydroxylase (anaerobic), EC 1.14.13.-
   2-Octaprenyl-6-methoxyphenol + 2 ATP + 3 Water + Nicotinamide adenine dinucleotide -> 2-Octaprenyl-6-methoxy-1,4-benzoquinol + 2 ADP + 3 proton + Nicotinamide adenine dinucleotide - reduced + 2 hydrogenphosphate  (cytosol)

13. 2-Octaprenyl-6-methoxy-benzoquinol methylase, EC 2.1.1.201
   2-Octaprenyl-6-methoxy-1,4-benzoquinol + S-Adenosyl-L-methionine -> 2-Octaprenyl-3-methyl-6-methoxy- 1,4-benzoquinol + S-Adenosyl-L-homocysteine + proton  (cytosol)

14. 2-Octaprenyl-3-methyl-6-methoxy-1,4-benzoquinol hydroxylase (anaerobic), EC 1.14.13.-
   2-Octaprenyl-3-methyl-6-methoxy- 1,4-benzoquinol + 2 ATP + 3 Water + Nicotinamide adenine dinucleotide -> 2-Octaprenyl-3-methyl-5-hydroxy-6-methoxy-1,4-benzoquinol + 2 ADP + 3 proton + Nicotinamide adenine dinucleotide - reduced + 2 hydrogenphosphate  (cytosol)

15. Chorismate pyruvate lyase, EC 4.1.3.40
   chorismate -> 4-hydroxybenzoate + Pyruvate  (cytosol)
   Genes: 1181767.3.4700_1.peg

16. Hydroxybenzoate octaprenyltransferase, EC 2.5.1.39
   4-hydroxybenzoate + all-trans-Octaprenyl diphosphate -> 3-Octaprenyl-4-hydroxybenzoate + Diphosphate  (cytosol)
   Genes: 1181767.3.4701_4.peg

17. Octaprenyl-hydroxybenzoate decarboxylase, EC 4.1.1.-
   3-Octaprenyl-4-hydroxybenzoate + proton -> 2-Octaprenylphenol + Carbon dioxide  (cytosol)
   Genes: 1181767.3.4485_6.peg

18. R04987, EC 1.14.13.-
   2-Octaprenylphenol + proton + Nicotinamide adenine dinucleotide phosphate - reduced + O2 -> 2-Octaprenyl-6-hydroxyphenol + Water + Nicotinamide adenine dinucleotide phosphate  (cytosol)
   Genes: 1181767.3.3416.peg

19. 2-Octaprenylphenol hydroxylase (anaerobic)
   2-Octaprenylphenol + 2 ATP + 3 Water + Nicotinamide adenine dinucleotide -> 2-Octaprenyl-6-hydroxyphenol + 2 ADP + 3 proton + Nicotinamide adenine dinucleotide - reduced + 2 hydrogenphosphate  (cytosol)

20. 2 succinyl 6 hydroxy 2 4 cyclohexadiene 1 carboxylate synthase, EC 4.2.99.20, 2.2.1.9
   2-Oxoglutarate + proton + Isochorismate <-> 2-Succinyl-6-hydroxy-2,4-cyclohexadiene-1-carboxylate + Carbon dioxide + Pyruvate  (cytosol)

21. O-succinylbenzoate-CoA synthase, EC 4.2.1.-
   2-Succinyl-6-hydroxy-2,4-cyclohexadiene-1-carboxylate -> Water + o-Succinylbenzoate  (cytosol)
   Genes: 1181767.3.2781.peg

22. o-succinylbenzoate-CoA ligase, EC 6.2.1.26
   ATP + Coenzyme A + o-Succinylbenzoate -> AMP + Diphosphate + O-Succinylbenzoyl-CoA  (cytosol)
   Genes: 1181767.3.2780.peg

23. 1,4-dihydroxy-2-naphthoyl-CoA synthase
   proton + O-Succinylbenzoyl-CoA -> 1,4-Dihydroxy-2-naphthoyl-CoA + Water  (cytosol)
   Genes: A17G_RS05190

24. 1,4-dihydroxy-2-naphthoyl-CoA hydrolase
   1,4-Dihydroxy-2-naphthoyl-CoA + Water -> Coenzyme A + 1,4-Dihydroxy-2-naphthoate + proton  (cytosol)
   Genes: 1181767.3.2137.peg

25. naphthoate synthase, EC 4.1.3.36
   O-Succinylbenzoyl-CoA -> Coenzyme A + 1,4-Dihydroxy-2-naphthoate  (cytosol)
   Genes: 1181767.3.2782.peg

26. isochorismate synthase, EC 5.4.99.6
   chorismate <-> Isochorismate  (cytosol)
   Genes: 1181767.3.2785.peg

27. 2-succinyl-5-enolpyruvyl-6-hydroxy-3-cyclohexene-1-carboxylic-acid synthase, EC 2.2.1.9
   2-Oxoglutarate + proton + Isochorismate -> 2-Succinyl-5-enolpyruvyl-6-hydroxy-3-cyclohexene-1-carboxylate + Carbon dioxide  (cytosol)
   Genes: 1181767.3.2784.peg

28. 2-succinyl-6-hydroxy-2,4-cyclohexadiene-1-carboxylate synthase, EC 4.2.99.20
   2-Succinyl-5-enolpyruvyl-6-hydroxy-3-cyclohexene-1-carboxylate -> 2-Succinyl-6-hydroxy-2,4-cyclohexadiene-1-carboxylate + Pyruvate  (cytosol)
   Genes: 1181767.3.2783.peg

Subsystem: Ubiquinone and other terpenoid-quinone biosynthesis